AGORA2 Salmonella enterica subsp enterica serovar Bareilly str 06 0784: Nitrogen metabolism
Organism: Salmonella enterica subsp enterica serovar Bareilly str 06 0784
4 reactions and 4 genes.

1. NADH:hydroxylamine oxidoreductase
   H2O + NAD+ + Ammonium <-> 2 H+ + Hydroxylamine + NADH  (cytosol)
   Genes: WP_000458776.1 or B386_RS0115280

2. nitric oxide dioxygenase, EC 1.14.12.17
   NADH + 2 Nitric oxide + 2 O2 -> H+ + NAD+ + 2 Nitrate  (cytosol)
   Genes: 1212554.4.3976_87.peg
   MetaNetX MNXR3849

3. nitric oxide dioxygenase, EC 1.14.12.17
   NADPH + 2 Nitric oxide + 2 O2 -> H+ + NADP+ + 2 Nitrate  (cytosol)
   Genes: 1212554.4.3976_87.peg
   MetaNetX MNXR3850

4. Ureidoglycolate hydrolase, EC 3.5.3.19
   H2O + 2 H+ + (-)-Ureidoglycolate -> CO2 + glyoxylate + 2 Ammonium  (cytosol)
   Genes: B386_RS0101610
   MetaNetX MNXR84388

Genes: WP_000458776.1, B386_RS0115280, 1212554.4.3976_87.peg, B386_RS0101610